C5-Branched dibasic acid metabolism - Diaphorobacter sp. JS3051
KEGG pathway dis00660
Organism: Diaphorobacter sp. JS3051 (Prokaryotes > Bacteria > Betaproteobacteria > Diaphorobacter)
Derived from the reference map by orthology, which does not show that the pathway is active here.
Only part of this genome's gene assignments is listed here.
Class: Metabolism > Carbohydrate metabolism

## Isoleucine biosynthesis, pyruvate => 2-oxobutanoate (module M00535, partly present)
1) Pyruvate => (R)-2-Methylmalate. Reaction R07399.
2) (R)-2-Methylmalate <=> 2-Methylmaleate. (R)-2-Methylmalate <=> 2-Methylmaleate + H2O (R03896, EC 4.2.1.35). Catalysed by 3-isopropylmalate/(R)-2-methylmalate dehydratase large subunit: leuC (I3K84_19480); 3-isopropylmalate/(R)-2-methylmalate dehydratase small subunit: leuD (I3K84_19465).
3) 2-Methylmaleate <=> D-erythro-3-Methylmalate. 2-Methylmaleate + H2O <=> D-erythro-3-Methylmalate (R03898, EC 4.2.1.35). Catalysed by 3-isopropylmalate/(R)-2-methylmalate dehydratase large subunit: leuC; 3-isopropylmalate/(R)-2-methylmalate dehydratase small subunit: leuD.
4) D-erythro-3-Methylmalate <=> 2-Oxobutanoate. 2-Oxobutanoate + CO2 + NADH + H+ <=> D-erythro-3-Methylmalate + NAD+ (R00994, EC 1.1.1.85). Catalysed by 3-isopropylmalate dehydrogenase: leuB (I3K84_19460).

## Further reactions
* Pyruvate => (S)-2-Acetolactate. (S)-2-Acetolactate + CO2 <=> 2 Pyruvate (R00226, EC 2.2.1.6). Catalysed by acetolactate synthase I/II/III large subunit: I3K84_02810; acetolactate synthase I/III small subunit: ilvN (I3K84_02815).
* Itaconate <=> Itaconyl-CoA. ATP + Itaconate + CoA <=> ADP + Orthophosphate + Itaconyl-CoA (R02404, EC 6.2.1.5). Catalysed by succinyl-CoA synthetase alpha subunit: sucD (I3K84_13875); succinyl-CoA synthetase beta subunit: sucC (I3K84_13870).
